Cardiolipin Biosynthesis CL(20:4(5Z,8Z,11Z,14Z)/22:6(4Z,7Z,10Z,13Z,16Z,19Z)/22:5(4Z,7Z,10Z,13Z,16Z)/22:5(7Z,10Z,13Z,16Z,19Z)) (SMP0072214, PW073230)

Organism: Mus musculus
Category: Metabolic

Summary
Cardiolipin (CL) is an important component of the inner mitochondrial membrane where it constitutes about 20% of the total lipid composition. It is essential for the optimal function of numerous enzymes that are involved in mitochondrial energy metabolism (Wikipedia). Cardiolipin biosynthesis occurs mainly in the mitochondria, but there also exists an alternative synthesis route for CDP-diacylglycerol that takes place in the endoplasmic reticulum. This second route may supplement this pathway. All membrane-localized enzymes are coloured dark green in the image. First, dihydroxyacetone phosphate (or glycerone phosphate) from glycolysis is used by the cytosolic enzyme glycerol-3-phosphate dehydrogenase [NAD(+)] to synthesize sn-glycerol 3-phosphate. Second, the mitochondrial outer membrane enzyme glycerol-3-phosphate acyltransferase esterifies an acyl-group to the sn-1 position of sn-glycerol 3-phosphate to form 1-acyl-sn-glycerol 3-phosphate (lysophosphatidic acid or LPA). Third, the enzyme 1-acyl-sn-glycerol-3-phosphate acyltransferase converts LPA into phosphatidic acid (PA or 1,2-diacyl-sn-glycerol 3-phosphate) by esterifying an acyl-group to the sn-2 position of the glycerol backbone. PA is then transferred to the inner mitochondrial membrane to continue cardiolipin synthesis. Fourth, magnesium-dependent phosphatidate cytidylyltransferase catalyzes the conversion of PA into CDP-diacylglycerol. Fifth, CDP-diacylglycerol--glycerol-3-phosphate 3-phosphatidyltransferase synthesizes phosphatidylglycerophosphate (PGP). Sixth, phosphatidylglycerophosphatase and protein-tyrosine phosphatase dephosphorylates PGP to form phosphatidylglycerol (PG). Last, cardiolipin synthase catalyzes the synthesis of cardiolipin by transferring a phosphatidyl group from a second CDP-diacylglycerol to PG. It requires a divalent metal cation cofactor.

Proteins
Glycerol-3-phosphate acyltransferase 1, mitochondrial (Gpam, Q61586); Phosphatidylglycerophosphatase and protein-tyrosine phosphatase 1 (Ptpmt1, Q66GT5); CDP-diacylglycerol--glycerol-3-phosphate 3-phosphatidyltransferase, mitochondrial (Pgs1, Q8BHF7); Phosphatidate cytidylyltransferase 2 (Cds2, Q99L43); 1-acyl-sn-glycerol-3-phosphate acyltransferase epsilon (Agpat5, Q9D1E8); Cardiolipin synthase (CMP-forming) (Crls1, Q80ZM8); Glycerol-3-phosphate dehydrogenase [NAD(+)], cytoplasmic (Gpd1, P13707)

Metabolites
Arachidonyl-CoA; CDP-DG(20:4(5Z,8Z,11Z,14Z)/22:6(4Z,7Z,10Z,13Z,16Z,19Z)); CDP-DG(22:5(4Z,7Z,10Z,13Z,16Z)/22:5(7Z,10Z,13Z,16Z,19Z)); CL(20:4(5Z,8Z,11Z,14Z)/22:6(4Z,7Z,10Z,13Z,16Z,19Z)/22:5(4Z,7Z,10Z,13Z,16Z)/22:5(7Z,10Z,13Z,16Z,19Z)); Coenzyme A; Cytidine monophosphate; Cytidine triphosphate; Dihydroxyacetone phosphate; Docosahexaenoyl-CoA; Glycerol 3-phosphate; Hydrogen Ion; LPA(20:4(5Z,8Z,11Z,14Z)/0:0); NAD; NADH; PA(20:4(5Z,8Z,11Z,14Z)/22:6(4Z,7Z,10Z,13Z,16Z,19Z)); PG(20:4(5Z,8Z,11Z,14Z)/22:6(4Z,7Z,10Z,13Z,16Z,19Z)); PGP(20:4(5Z,8Z,11Z,14Z)/22:6(4Z,7Z,10Z,13Z,16Z,19Z)); Phosphate; Pyrophosphate; Water

Reactions
1. NADH + Dihydroxyacetone phosphate + Hydrogen Ion => NAD + Glycerol 3-phosphate; catalysed by Glycerol-3-phosphate dehydrogenase [NAD(+)], cytoplasmic (Gpd1)
2. Arachidonyl-CoA + Glycerol 3-phosphate => Coenzyme A + LPA(20:4(5Z,8Z,11Z,14Z)/0:0); catalysed by Glycerol-3-phosphate acyltransferase 1, mitochondrial (Gpam)
3. Docosahexaenoyl-CoA + LPA(20:4(5Z,8Z,11Z,14Z)/0:0) => Coenzyme A + PA(20:4(5Z,8Z,11Z,14Z)/22:6(4Z,7Z,10Z,13Z,16Z,19Z)); catalysed by 1-acyl-sn-glycerol-3-phosphate acyltransferase epsilon (Agpat5)
4. Transport: PA(20:4(5Z,8Z,11Z,14Z)/22:6(4Z,7Z,10Z,13Z,16Z,19Z)) [Mitochondrial Outer Membrane] => PA(20:4(5Z,8Z,11Z,14Z)/22:6(4Z,7Z,10Z,13Z,16Z,19Z)) [Mitochondrial Inner Membrane]
5. Cytidine triphosphate + PA(20:4(5Z,8Z,11Z,14Z)/22:6(4Z,7Z,10Z,13Z,16Z,19Z)) => CDP-DG(20:4(5Z,8Z,11Z,14Z)/22:6(4Z,7Z,10Z,13Z,16Z,19Z)) + Pyrophosphate; catalysed by Phosphatidate cytidylyltransferase 2 (Cds2); EC 2.7.7.41
6. CDP-DG(20:4(5Z,8Z,11Z,14Z)/22:6(4Z,7Z,10Z,13Z,16Z,19Z)) + Glycerol 3-phosphate => PGP(20:4(5Z,8Z,11Z,14Z)/22:6(4Z,7Z,10Z,13Z,16Z,19Z)) + Cytidine monophosphate; catalysed by CDP-diacylglycerol--glycerol-3-phosphate 3-phosphatidyltransferase, mitochondrial (Pgs1); EC 2.7.8.5
7. PGP(20:4(5Z,8Z,11Z,14Z)/22:6(4Z,7Z,10Z,13Z,16Z,19Z)) + Water => PG(20:4(5Z,8Z,11Z,14Z)/22:6(4Z,7Z,10Z,13Z,16Z,19Z)) + Phosphate; catalysed by Phosphatidylglycerophosphatase and protein-tyrosine phosphatase 1 (Ptpmt1)
8. PG(20:4(5Z,8Z,11Z,14Z)/22:6(4Z,7Z,10Z,13Z,16Z,19Z)) + CDP-DG(22:5(4Z,7Z,10Z,13Z,16Z)/22:5(7Z,10Z,13Z,16Z,19Z)) => Cytidine monophosphate + CL(20:4(5Z,8Z,11Z,14Z)/22:6(4Z,7Z,10Z,13Z,16Z,19Z)/22:5(4Z,7Z,10Z,13Z,16Z)/22:5(7Z,10Z,13Z,16Z,19Z)); catalysed by Cardiolipin synthase (CMP-forming) (Crls1)

Linked pathways
Glycolysis via Dihydroxyacetone phosphate